One subsystem of iPfu, Genome-scale metabolic model of Pyrococcus furiosus Strain DSM 3638 (zhanglab/GEM-iPfu), a genome-scale metabolic model of an organism or community that the file does not name: 8 reactions and 6 genes.

1. AMP phosphorylase (AMPpase), EC 2.4.2.57
   Phosphate + AMP -> Adenine + D-Ribose 1,5-bisphosphate (R15P)  (cytosol)
   Genes: PF1607
   Evidence: PMID 23065974

2. Adenosine phosphorylase (APP)
   Phosphate + Adenosine <-> Adenine + alpha-D-Ribose 1-phosphate (R1P)  (cytosol)
   Genes: PF0016
   Evidence: PMID 25822915

3. ADP-dependent ribose-1-phosphate 5-kinase (R1P kinase), EC 2.7.1.212
   ADP + alpha-D-Ribose 1-phosphate (R1P) -> AMP + D-Ribose 1,5-bisphosphate (R15P)  (cytosol)
   Genes: PF1886
   Evidence: PMID 25822915

4. Ribose 1,5-bisphosphate isomerase (R15P isomerase), EC 5.3.1.29
   D-Ribose 1,5-bisphosphate (R15P) -> D-Ribulose 1,5-bisphosphate (RuBP)  (cytosol)
   Genes: PF0122
   Evidence: PMID 17303759

5. Ribulose 1,5-bisphosphate carboxylase (RubisCO), type III, EC 4.1.1.39
   H2O + CO2 + D-Ribulose 1,5-bisphosphate (RuBP) <-> 2 3-Phospho-D-glycerate (3PG)  (cytosol)
   Genes: PF1156
   Evidence: PMID 17303759

6. Guanosine phosphorylase (GPP)
   Phosphate + Guanosine <-> Guanine + alpha-D-Ribose 1-phosphate (R1P)  (cytosol)
   Genes: PF0853
   Evidence: PMID 25822915

7. CMP phosphorylase (CMPpase), EC 2.4.2.57
   Phosphate + CMP -> Cytosine + D-Ribose 1,5-bisphosphate (R15P)  (cytosol)
   Genes: PF1607
   Evidence: PMID 23065974

8. UMP phosphorylase (UMPpase), EC 2.4.2.57
   Phosphate + UMP -> Uracil + D-Ribose 1,5-bisphosphate (R15P)  (cytosol)
   Genes: PF1607
   Evidence: PMID 23065974

Genes: PF1156, PF0122, PF1607, PF1886, PF0016, PF0853

Subsystem: "Central carbon metabolism, Pentose bisphosphate pathway"